A KEGG organism pathway
Organism: Xanthomonas prunicola (Prokaryotes > Bacteria > other Gammaproteobacteria > Xanthomonas) (part 1 of 2)
Genes are placed on KEGG's reference pathway by orthology. The organism may not use every step.

Reaction sequence 1:
1) beta-D-Glucose 6-phosphate <=> D-Glucono-1,5-lactone 6-phosphate. beta-D-Glucose 6-phosphate + NADP+ <=> D-Glucono-1,5-lactone 6-phosphate + NADPH + H+ (R02736, EC 1.1.1.363, 1.1.1.49). Catalysed by glucose-6-phosphate 1-dehydrogenase: zwf (MUG10_11705), zwf (MUG10_20435). Alternatively: beta-D-Glucose 6-phosphate + NAD+ <=> D-Glucono-1,5-lactone 6-phosphate + NADH + H+ (R10907, EC 1.1.1.363). Catalysed by glucose-6-phosphate 1-dehydrogenase: zwf.
2) D-Glucono-1,5-lactone 6-phosphate <=> 6-Phospho-D-gluconate. D-Glucono-1,5-lactone 6-phosphate + H2O <=> 6-Phospho-D-gluconate (R02035, EC 3.1.1.31). Catalysed by 6-phosphogluconolactonase: pgl (MUG10_20425).
3) 6-Phospho-D-gluconate <=> D-Ribulose 5-phosphate. 6-Phospho-D-gluconate + NADP+ <=> D-Ribulose 5-phosphate + CO2 + NADPH + H+ (R01528, EC 1.1.1.44). Catalysed by 6-phosphogluconate dehydrogenase: gnd (MUG10_06750). Alternatively: 6-Phospho-D-gluconate + NAD+ <=> D-Ribulose 5-phosphate + CO2 + NADH + H+ (R10221, EC 1.1.1.343). Catalysed by 6-phosphogluconate dehydrogenase: gnd.
4) D-Ribulose 5-phosphate <=> D-Xylulose 5-phosphate (R01529, EC 5.1.3.1). Catalysed by ribulose-phosphate 3-epimerase: rpe (MUG10_07905).
5) From the product of step 3: D-Ribulose 5-phosphate <=> D-Ribose 5-phosphate. D-Ribose 5-phosphate <=> D-Ribulose 5-phosphate (R01056, EC 5.3.1.6). Catalysed by ribose 5-phosphate isomerase A: rpiA (MUG10_14920); ribose 5-phosphate isomerase B: MUG10_09485.
6) D-Ribose 5-phosphate + D-Xylulose 5-phosphate <=> Sedoheptulose 7-phosphate + D-Glyceraldehyde 3-phosphate. Sedoheptulose 7-phosphate + D-Glyceraldehyde 3-phosphate <=> D-Ribose 5-phosphate + D-Xylulose 5-phosphate (R01641, EC 2.2.1.1). Catalysed by transketolase: tkt (MUG10_15200).
7) Sedoheptulose 7-phosphate + D-Glyceraldehyde 3-phosphate <=> D-Erythrose 4-phosphate + D-Fructose 6-phosphate (R08575, EC 2.2.1.2). Catalysed by transaldolase: MUG10_05565.
8) D-Erythrose 4-phosphate + D-Xylulose 5-phosphate <=> D-Fructose 6-phosphate + D-Glyceraldehyde 3-phosphate. D-Fructose 6-phosphate + D-Glyceraldehyde 3-phosphate <=> D-Erythrose 4-phosphate + D-Xylulose 5-phosphate (R01067, EC 2.2.1.1). Catalysed by transketolase: tkt.
9) D-Fructose 6-phosphate <=> alpha-D-Glucose 6-phosphate. alpha-D-Glucose 6-phosphate <=> D-Fructose 6-phosphate (R13199, EC 5.3.1.9). Catalysed by glucose-6-phosphate isomerase: pgi (MUG10_00030).
10) alpha-D-Glucose 6-phosphate <=> beta-D-Glucose 6-phosphate (R02739, EC 5.1.3.15, 5.3.1.9). Catalysed by glucose-6-phosphate 1-epimerase: MUG10_10800; glucose-6-phosphate isomerase: pgi.

Reaction sequence 2:
1) Oxaloacetate + Propanoyl-CoA <=> 2-Methylcitrate. 2-Methylcitrate + CoA <=> Propanoyl-CoA + Oxaloacetate + H2O (R00931, EC 2.3.3.5). Catalysed by 2-methylcitrate synthase: prpC (MUG10_04175).
2) 2-Methylcitrate <=> 2-Methyl-trans-aconitate. 2-Methylcitrate <=> 2-Methyl-trans-aconitate + H2O (R11263, EC 4.2.1.117). Catalysed by 2-methylcitrate dehydratase (2-methyl-trans-aconitate forming): acnD (MUG10_04170).
3) 2-Methyl-trans-aconitate <=> (Z)-But-2-ene-1,2,3-tricarboxylate (R11264, EC 5.3.3.-). Catalysed by 2-methylaconitate isomerase: prpF (MUG10_04155).
4) (Z)-But-2-ene-1,2,3-tricarboxylate <=> (2S,3R)-3-Hydroxybutane-1,2,3-tricarboxylate. (2S,3R)-3-Hydroxybutane-1,2,3-tricarboxylate <=> (Z)-But-2-ene-1,2,3-tricarboxylate + H2O (R04425, EC 4.2.1.99). Catalysed by aconitate hydratase 2 / 2-methylisocitrate dehydratase: acnB (MUG10_22540); aconitate hydratase A / 2-methylisocitrate dehydratase: acnA (MUG10_22555).
5) (2S,3R)-3-Hydroxybutane-1,2,3-tricarboxylate <=> Succinate. (2S,3R)-3-Hydroxybutane-1,2,3-tricarboxylate <=> Pyruvate + Succinate (R00409, EC 4.1.3.30). Catalysed by isocitrate/methylisocitrate lyase: aceA (MUG10_09020); methylisocitrate lyase: prpB (MUG10_04180).
6) Succinate <=> Fumarate. Quinone + Succinate <=> Hydroquinone + Fumarate (R02164, EC 1.3.5.1). Catalysed by succinate dehydrogenase flavoprotein subunit: sdhA (MUG10_20470); succinate dehydrogenase iron-sulfur subunit: MUG10_20480; succinate dehydrogenase cytochrome b subunit: sdhC (MUG10_20460); succinate dehydrogenase membrane anchor subunit: sdhD (MUG10_20465).
7) Fumarate <=> (S)-Malate. (S)-Malate <=> Fumarate + H2O (R01082, EC 4.2.1.2). Catalysed by fumarate hydratase, class I: MUG10_02360; fumarate hydratase, class II: MUG10_01710.
8) (S)-Malate <=> Oxaloacetate. (S)-Malate + NAD+ <=> Oxaloacetate + NADH + H+ (R00342, EC 1.1.1.37). Catalysed by malate dehydrogenase: MUG10_05035.

Reaction sequence 3:
1) Sulfate <=> Adenylyl sulfate. ATP + Sulfate <=> Diphosphate + Adenylyl sulfate (R00529, EC 2.7.7.4). Catalysed by bifunctional enzyme CysN/CysC: cysN (MUG10_15440); sulfate adenylyltransferase subunit 2: cysD (MUG10_15435).
2) Adenylyl sulfate <=> 3'-Phosphoadenylyl sulfate. ATP + Adenylyl sulfate <=> ADP + 3'-Phosphoadenylyl sulfate (R00509, EC 2.7.1.25). Catalysed by bifunctional enzyme CysN/CysC: cysN.
3) 3'-Phosphoadenylyl sulfate <=> Sulfite. Thioredoxin + 3'-Phosphoadenylyl sulfate <=> Thioredoxin disulfide + Sulfite + Adenosine 3',5'-bisphosphate (R02021, EC 1.8.4.8). Catalysed by phosphoadenosine phosphosulfate reductase: MUG10_15420.
4) Sulfite <=> Hydrogen sulfide. Hydrogen sulfide + 3 NADP+ + 3 H2O <=> Sulfite + 3 NADPH + 3 H+ (R00858, EC 1.8.1.2). Catalysed by sulfite reductase (NADPH) flavoprotein alpha-component: MUG10_11945, MUG10_15430, MUG10_17120; sulfite reductase (NADPH) hemoprotein beta-component: cysI (MUG10_15425).

Reaction sequence 4:
1) Nitrate <=> Nitrite. Nitrite + Acceptor + H2O <=> Nitrate + Reduced acceptor (R00798, EC 1.7.99.-). Catalysed by assimilatory nitrate reductase catalytic subunit: MUG10_21740.
2) Nitrite <=> Ammonia. Ammonia + 3 NAD+ + 2 H2O <=> Nitrite + 3 NADH + 3 H+ (R00787, EC 1.7.1.4). Catalysed by nitrite reductase [NAD(P)H] small subunit: nirD (MUG10_21745); nitrite reductase [NAD(P)H] large subunit: nirB (MUG10_21750). Alternatively: Ammonia + 3 NADP+ + 2 H2O <=> Nitrite + 3 NADPH + 3 H+ (R00789, EC 1.7.1.4). Catalysed by nitrite reductase [NAD(P)H] small subunit: nirD; nitrite reductase [NAD(P)H] large subunit: nirB.

Reaction sequence 5 (genes listed for only part of it):
1) CO2 + D-Ribulose 1,5-bisphosphate <=> 3-Phospho-D-glycerate. Reaction R00024. No gene is listed for this step.
2) 3-Phospho-D-glycerate <=> 3-Phospho-D-glyceroyl phosphate. ATP + 3-Phospho-D-glycerate <=> ADP + 3-Phospho-D-glyceroyl phosphate (R01512, EC 2.7.2.3). Catalysed by phosphoglycerate kinase: MUG10_15350.
3) 3-Phospho-D-glyceroyl phosphate <=> D-Glyceraldehyde 3-phosphate. D-Glyceraldehyde 3-phosphate + Orthophosphate + NAD+ <=> 3-Phospho-D-glyceroyl phosphate + NADH + H+ (R01061, EC 1.2.1.12). Catalysed by glyceraldehyde 3-phosphate dehydrogenase (phosphorylating): gap (MUG10_15330).
4) D-Glyceraldehyde 3-phosphate <=> Glycerone phosphate (R01015, EC 5.3.1.1). Catalysed by triosephosphate isomerase (TIM): tpiA (MUG10_18355).
5) D-Glyceraldehyde 3-phosphate + Glycerone phosphate <=> D-Fructose 1,6-bisphosphate. D-Fructose 1,6-bisphosphate <=> Glycerone phosphate + D-Glyceraldehyde 3-phosphate (R01068, EC 4.1.2.13). Catalysed by fructose-bisphosphate aldolase, class I: MUG10_15365.
6) D-Fructose 1,6-bisphosphate <=> D-Fructose 6-phosphate. D-Fructose 1,6-bisphosphate + H2O <=> D-Fructose 6-phosphate + Orthophosphate (R00762, EC 3.1.3.11). Catalysed by fructose-1,6-bisphosphatase I: MUG10_09805.
7) D-Fructose 6-phosphate + D-Glyceraldehyde 3-phosphate <=> D-Erythrose 4-phosphate + D-Xylulose 5-phosphate. Reaction R01067 (tkt), as in step 8 of reaction sequence 1.
8) D-Erythrose 4-phosphate + Glycerone phosphate <=> Sedoheptulose 1,7-bisphosphate. Sedoheptulose 1,7-bisphosphate <=> Glycerone phosphate + D-Erythrose 4-phosphate (R01829, EC 4.1.2.13). Catalysed by fructose-bisphosphate aldolase, class I: MUG10_15365.
9) From the product of step 7: D-Erythrose 4-phosphate + D-Fructose 6-phosphate <=> Sedoheptulose 7-phosphate + D-Glyceraldehyde 3-phosphate. Reaction R08575 (MUG10_05565), as in step 7 of reaction sequence 1.
10) From the product of step 8: Sedoheptulose 1,7-bisphosphate <=> Sedoheptulose 7-phosphate. Reaction R01845. No gene is listed for this step.
11) Sedoheptulose 7-phosphate + D-Glyceraldehyde 3-phosphate <=> D-Ribose 5-phosphate + D-Xylulose 5-phosphate. Reaction R01641 (tkt), as in step 6 of reaction sequence 1.
12) D-Ribose 5-phosphate <=> D-Ribulose 5-phosphate. Reaction R01056 (rpiA, MUG10_09485), as in step 5 of reaction sequence 1.
13) From the product of step 11: D-Xylulose 5-phosphate <=> D-Ribulose 5-phosphate. Reaction R01529 (rpe), as in step 4 of reaction sequence 1.
14) D-Ribulose 5-phosphate <=> D-Ribulose 1,5-bisphosphate. Reaction R01523. No gene is listed for this step.

Reaction sequence 6 (genes listed for only part of it):
1) Acetyl-CoA <=> Pyruvate. Reaction R01196 or R10866. No gene is listed for this step.
2) Pyruvate <=> Phosphoenolpyruvate. ATP + Pyruvate + H2O <=> AMP + Phosphoenolpyruvate + Orthophosphate (R00199, EC 2.7.9.2). Catalysed by pyruvate, water dikinase: ppsA (MUG10_20280).
3) Phosphoenolpyruvate <=> Oxaloacetate. Orthophosphate + Oxaloacetate <=> H2O + Phosphoenolpyruvate + CO2 (R00345, EC 4.1.1.31). Catalysed by phosphoenolpyruvate carboxylase: ppc (MUG10_05965).
4) Oxaloacetate <=> (S)-Malate. Reaction R00342 (MUG10_05035), as in step 8 of reaction sequence 2.
5) (S)-Malate <=> Fumarate. Reaction R01082 (MUG10_02360, MUG10_01710), as in step 7 of reaction sequence 2.
6) Fumarate <=> Succinate. Reaction R02164 (sdhA, MUG10_20480, sdhC, sdhD), as in step 6 of reaction sequence 2.
7) Succinate <=> Succinyl-CoA. ATP + Succinate + CoA <=> ADP + Orthophosphate + Succinyl-CoA (R00405, EC 6.2.1.5). Catalysed by succinyl-CoA synthetase alpha subunit: sucD (MUG10_15715); succinyl-CoA synthetase beta subunit: sucC (MUG10_15710).
8) Succinyl-CoA <=> 2-Oxoglutarate. Reaction R01197. No gene is listed for this step.
9) 2-Oxoglutarate <=> Isocitrate. Isocitrate + NADP+ <=> 2-Oxoglutarate + CO2 + NADPH + H+ (R00267, EC 1.1.1.42). Catalysed by isocitrate dehydrogenase: MUG10_12770.
10) Isocitrate <=> cis-Aconitate. Isocitrate <=> cis-Aconitate + H2O (R01900, EC 4.2.1.3). Catalysed by aconitate hydratase: acnA; aconitate hydratase 2 / 2-methylisocitrate dehydratase: acnB.
11) cis-Aconitate <=> Citrate. Citrate <=> cis-Aconitate + H2O (R01325, EC 4.2.1.3). Catalysed by aconitate hydratase: acnA; aconitate hydratase 2 / 2-methylisocitrate dehydratase: acnB.
12) Citrate <=> (3S)-Citryl-CoA. Reaction R01322. No gene is listed for this step.
13) (3S)-Citryl-CoA <=> Oxaloacetate + Acetyl-CoA. Reaction R00354. No gene is listed for this step.

Further reactions:
  Acetyl-CoA <=> Malonyl-CoA. ATP + Acetyl-CoA + HCO3- <=> ADP + Orthophosphate + Malonyl-CoA (R00742, EC 6.4.1.2). Catalysed by acetyl-CoA carboxylase, biotin carboxylase subunit: accC (MUG10_07655); acetyl-CoA carboxylase carboxyl transferase subunit alpha: MUG10_02680; acetyl-CoA carboxylase carboxyl transferase subunit beta: accD (MUG10_18315); acetyl-CoA carboxylase biotin carboxyl carrier protein: accB (MUG10_07645).
  3-Hydroxypropionyl-CoA <=> Propenoyl-CoA. 3-Hydroxypropionyl-CoA <=> Propenoyl-CoA + H2O (R03045, EC 4.2.1.17). Catalysed by 3-hydroxyacyl-CoA dehydrogenase / enoyl-CoA hydratase / 3-hydroxybutyryl-CoA epimerase: MUG10_03160.
  Crotonoyl-CoA <=> (S)-3-Hydroxybutanoyl-CoA. (S)-3-Hydroxybutanoyl-CoA <=> Crotonoyl-CoA + H2O (R03026, EC 4.2.1.17). Catalysed by 3-hydroxyacyl-CoA dehydrogenase / enoyl-CoA hydratase / 3-hydroxybutyryl-CoA epimerase: MUG10_03160.
  (S)-3-Hydroxybutanoyl-CoA <=> Acetoacetyl-CoA. (S)-3-Hydroxybutanoyl-CoA + NAD+ <=> Acetoacetyl-CoA + NADH + H+ (R01975, EC 1.1.1.35). Catalysed by 3-hydroxyacyl-CoA dehydrogenase / enoyl-CoA hydratase / 3-hydroxybutyryl-CoA epimerase: MUG10_03160.
  Acetoacetyl-CoA <=> Acetyl-CoA. 2 Acetyl-CoA <=> CoA + Acetoacetyl-CoA (R00238, EC 2.3.1.16, 2.3.1.9). Catalysed by acetyl-CoA C-acetyltransferase: MUG10_03005, MUG10_09260; acetyl-CoA acyltransferase: MUG10_21860.
  2-Hydroxy-2,4-pentadienoate <=> 4-Hydroxy-2-oxopentanoate. 2-Hydroxy-2,4-pentadienoate + H2O <=> 4-Hydroxy-2-oxopentanoate (R02601, EC 4.2.1.80). Catalysed by 2-keto-4-pentenoate hydratase: MUG10_09525.
  Acetoacetyl-CoA <=> (R)-3-Hydroxybutanoyl-CoA. (R)-3-Hydroxybutanoyl-CoA + NADP+ <=> Acetoacetyl-CoA + NADPH + H+ (R01977, EC 1.1.1.36). Catalysed by acetoacetyl-CoA reductase: phbB (MUG10_14345), MUG10_19560.
  Oxaloacetate + Acetyl-CoA <=> Citrate. Citrate + CoA <=> Acetyl-CoA + H2O + Oxaloacetate (R00351, EC 2.3.3.1, 2.3.3.5). Catalysed by citrate synthase: MUG10_15120; 2-methylcitrate synthase: prpC.
  Isocitrate <=> Oxalosuccinate. Isocitrate + NADP+ <=> Oxalosuccinate + NADPH + H+ (R01899, EC 1.1.1.42). Catalysed by isocitrate dehydrogenase: MUG10_12770.
  Oxalosuccinate <=> 2-Oxoglutarate. Oxalosuccinate <=> 2-Oxoglutarate + CO2 (R00268, EC 1.1.1.42). Catalysed by isocitrate dehydrogenase: MUG10_12770.
  2-Oxoglutarate <=> L-Glutamate. L-Glutamate + NADP+ + H2O <=> 2-Oxoglutarate + Ammonia + NADPH + H+ (R00248, EC 1.4.1.13). Catalysed by glutamate synthase (NADPH) large chain: gltB (MUG10_10235); glutamate synthase (NADPH) small chain: MUG10_10240.
  5-Oxopentanoate <=> Glutarate. 5-Oxopentanoate + NAD+ + H2O <=> Glutarate + NADH + H+ (R02401, EC 1.2.1.20). Catalysed by succinate-semialdehyde dehydrogenase / glutarate-semialdehyde dehydrogenase: MUG10_19345.
  Glutaryl-CoA <=> Crotonoyl-CoA. Glutaryl-CoA + Electron-transferring flavoprotein <=> Crotonoyl-CoA + Reduced electron-transferring flavoprotein + CO2 (R02488, EC 1.3.8.6). Catalysed by glutaryl-CoA dehydrogenase: MUG10_02260.
  L-Lysine <=> D-Lysine (R00460, EC 5.1.1.10). Catalysed by amino-acid racemase: MUG10_22935.
  L-2-Aminoadipate 6-semialdehyde <=> L-2-Aminoadipate (R13037). Catalysed by L-aminoadipate-semialdehyde dehydrogenase: MUG10_22905.
  2-Oxoadipate <=> (R)-2-Hydroxyglutarate. 2-Oxoadipate + Oxygen <=> (R)-2-Hydroxyglutarate + CO2 (R13011, EC 1.13.11.93). Catalysed by 2-oxoadipate dioxygenase/decarboxylase: MUG10_12715.
  Glycine <=> L-Serine. 5,10-Methylenetetrahydrofolate + Glycine + H2O <=> Tetrahydrofolate + L-Serine (R00945, EC 2.1.2.1). Catalysed by glycine hydroxymethyltransferase: MUG10_06300.
  Hydroxypyruvate <=> D-Glycerate. D-Glycerate + NAD+ <=> Hydroxypyruvate + NADH + H+ (R01388, EC 1.1.1.81). Catalysed by glyoxylate/hydroxypyruvate/2-ketogluconate reductase: MUG10_18255.
  D-Glycerate <=> 2-Phospho-D-glycerate. D-Glycerate + ATP <=> 2-Phospho-D-glycerate + ADP (R08572, EC 2.7.1.165). Catalysed by glycerate 2-kinase: MUG10_10485.
  2-Phospho-D-glycerate <=> Phosphoenolpyruvate. 2-Phospho-D-glycerate <=> Phosphoenolpyruvate + H2O (R00658, EC 4.2.1.11). Catalysed by enolase 1/2/3: eno (MUG10_00385).
  trans-Cinnamate <=> cis-3-(3-Carboxyethenyl)-3,5-cyclohexadiene-1,2-diol. trans-Cinnamate + Oxygen + NADH + H+ <=> cis-3-(3-Carboxyethenyl)-3,5-cyclohexadiene-1,2-diol + NAD+ (R06783, EC 1.14.12.19). Catalysed by 3-phenylpropionate/trans-cinnamate dioxygenase ferredoxin component: MUG10_17160.
  p-Tolualdehyde <=> Toluate. p-Tolualdehyde + NADP+ + H2O <=> Toluate + NADPH + H+ (R05289, EC 1.2.1.28). Catalysed by benzaldehyde dehydrogenase (NAD): MUG10_08510.
  2-Methylbenzaldehyde <=> o-Toluate. 2-Methylbenzaldehyde + NADP+ + H2O <=> o-Toluate + NADPH + H+ (R05663, EC 1.2.1.28). Catalysed by benzaldehyde dehydrogenase (NAD): MUG10_08510.
  3-Methylbenzaldehyde <=> m-Methylbenzoate. 3-Methylbenzaldehyde + NADP+ + H2O <=> m-Methylbenzoate + NADPH + H+ (R05664, EC 1.2.1.28). Catalysed by benzaldehyde dehydrogenase (NAD): MUG10_08510.
  5-Carboxy-2-pentenoyl-CoA <=> (3S)-3-Hydroxyadipyl-CoA. 5-Carboxy-2-pentenoyl-CoA + H2O <=> (3S)-3-Hydroxyadipyl-CoA (R06942, EC 4.2.1.17). Catalysed by 3-hydroxyacyl-CoA dehydrogenase / enoyl-CoA hydratase / 3-hydroxybutyryl-CoA epimerase: MUG10_03160.
  (3S)-3-Hydroxyadipyl-CoA <=> 3-Oxoadipyl-CoA. (3S)-3-Hydroxyadipyl-CoA + NAD+ <=> 3-Oxoadipyl-CoA + NADH + H+ (R06941, EC 1.1.1.35). Catalysed by 3-hydroxyacyl-CoA dehydrogenase / enoyl-CoA hydratase / 3-hydroxybutyryl-CoA epimerase: MUG10_03160.
  3-Oxoadipyl-CoA <=> Succinyl-CoA. Succinyl-CoA + Acetyl-CoA <=> CoA + 3-Oxoadipyl-CoA (R00829, EC 2.3.1.16, 2.3.1.174). Catalysed by acetyl-CoA acyltransferase: MUG10_21860; 3-oxoadipyl-CoA thiolase: pcaF (MUG10_08445).
  Acetate <=> Acetyl-CoA. ATP + Acetate + CoA <=> AMP + Diphosphate + Acetyl-CoA (R00235, EC 6.2.1.1). Catalysed by acetyl-CoA synthetase: acs (MUG10_11340).
  10-Formyltetrahydrofolate <=> 5,10-Methenyltetrahydrofolate. 5,10-Methenyltetrahydrofolate + H2O <=> 10-Formyltetrahydrofolate + H+ (R01655, EC 3.5.4.9). Catalysed by methylenetetrahydrofolate dehydrogenase (NADP+) / methenyltetrahydrofolate cyclohydrolase: folD (MUG10_20130).
  5,10-Methenyltetrahydrofolate <=> 5,10-Methylenetetrahydrofolate. 5,10-Methylenetetrahydrofolate + NADP+ <=> 5,10-Methenyltetrahydrofolate + NADPH (R01220, EC 1.5.1.5). Catalysed by methylenetetrahydrofolate dehydrogenase (NADP+) / methenyltetrahydrofolate cyclohydrolase: folD.
  5,10-Methylenetetrahydrofolate <=> 5-Methyltetrahydrofolate. 5-Methyltetrahydrofolate + NAD+ <=> 5,10-Methylenetetrahydrofolate + NADH + H+ (R07168, EC 1.5.1.54). Catalysed by methylenetetrahydrofolate reductase (NADH): metF (MUG10_06050), MUG10_08645.
  (2R)-3-Sulfolactate <=> 3-Sulfopyruvate. (2R)-3-Sulfolactate + NAD+ <=> 3-Sulfopyruvate + NADH + H+ (R07136, EC 1.1.1.37). Catalysed by malate dehydrogenase: MUG10_05035.
  D-Galactonate <=> 2-Dehydro-3-deoxy-D-galactonate. D-Galactonate <=> 2-Dehydro-3-deoxy-D-galactonate + H2O (R03033, EC 4.2.1.6). Catalysed by galactonate dehydratase: dgoD (MUG10_00155).
  L-Aspartate <=> 4-Phospho-L-aspartate. ATP + L-Aspartate <=> ADP + 4-Phospho-L-aspartate (R00480, EC 2.7.2.4). Catalysed by bifunctional aspartokinase / homoserine dehydrogenase 1: thrA (MUG10_22850); bifunctional diaminopimelate decarboxylase / aspartate kinase: MUG10_17305.
  L-Aspartate 4-semialdehyde <=> L-2,4-Diaminobutanoate. L-Glutamate + L-Aspartate 4-semialdehyde <=> 2-Oxoglutarate + L-2,4-Diaminobutanoate (R06977, EC 2.6.1.76). Catalysed by diaminobutyrate-2-oxoglutarate transaminase: MUG10_21595.
  D-Galacturonate <=> D-Tagaturonate (R01983, EC 5.3.1.12). Catalysed by glucuronate isomerase: uxaC (MUG10_11020).
  2-Dehydro-3-deoxy-D-gluconate <=> 2-Dehydro-3-deoxy-6-phospho-D-gluconate. ATP + 2-Dehydro-3-deoxy-D-gluconate <=> ADP + 2-Dehydro-3-deoxy-6-phospho-D-gluconate (R01541, EC 2.7.1.45). Catalysed by 2-dehydro-3-deoxygluconokinase: MUG10_09715.
  3-Oxopropanoate <=> Acetyl-CoA. 3-Oxopropanoate + CoA + NAD+ <=> Acetyl-CoA + CO2 + NADH + H+ (R00705, EC 1.2.1.18, 1.2.1.27). Catalysed by malonate-semialdehyde dehydrogenase (acetylating) / methylmalonate-semialdehyde dehydrogenase: MUG10_03195.
  3-Oxopropanoate <=> Acetyl-CoA. 3-Oxopropanoate + CoA + NADP+ <=> Acetyl-CoA + CO2 + NADPH + H+ (R00706, EC 1.2.1.18). Catalysed by malonate-semialdehyde dehydrogenase (acetylating) / methylmalonate-semialdehyde dehydrogenase: MUG10_03195.
  D-Fructose 6-phosphate <=> D-Fructose 1,6-bisphosphate. ATP + D-Fructose 6-phosphate <=> ADP + D-Fructose 1,6-bisphosphate (R00756, EC 2.7.1.11). Catalysed by ATP-dependent phosphofructokinase / diphosphate-dependent phosphofructokinase: MUG10_14785.
  6-Phospho-D-gluconate <=> 2-Dehydro-3-deoxy-6-phospho-D-gluconate. 6-Phospho-D-gluconate <=> 2-Dehydro-3-deoxy-6-phospho-D-gluconate + H2O (R02036, EC 4.2.1.12). Catalysed by phosphogluconate dehydratase: edd (MUG10_20420).
  (S)-Malate <=> Pyruvate + CO2. (S)-Malate + NADP+ <=> Pyruvate + CO2 + NADPH + H+ (R00216, EC 1.1.1.40). Catalysed by malate dehydrogenase (oxaloacetate-decarboxylating)(NADP+): MUG10_14435.
  2-Oxo-2,3-dihydrofuran-5-acetate <=> 3-Oxoadipate. 2-Oxo-2,3-dihydrofuran-5-acetate + H2O <=> 3-Oxoadipate (R02991, EC 3.1.1.24). Catalysed by 3-oxoadipate enol-lactonase: pcaD (MUG10_08425).
  3-(Methylthio)propanoyl-CoA <=> 3-(Methylthio)acryloyl-CoA. 3-(Methylthio)propanoyl-CoA + Acceptor <=> 3-(Methylthio)acryloyl-CoA + Reduced acceptor (R11130, EC 1.3.99.41). Catalysed by 3-(methylsulfanyl)propanoyl-CoA dehydrogenase: MUG10_18835.
  Benzaldehyde <=> Benzoate. Benzaldehyde + NAD+ + H2O <=> Benzoate + NADH + H+ (R01419, EC 1.2.1.28). Catalysed by benzaldehyde dehydrogenase (NAD): MUG10_08510.
  Methanol <=> Formaldehyde. Methanol + 2 Ferricytochrome cL <=> Formaldehyde + 2 Ferrocytochrome cL + 2 H+ (R01146, EC 1.1.2.10). Catalysed by lanthanide-dependent methanol dehydrogenase: MUG10_06930.
  Acetaldehyde <=> Acetate. Acetaldehyde + NAD+ + H2O <=> Acetate + NADH + H+ (R00710, EC 1.2.1.3). Catalysed by aldehyde dehydrogenase (NAD+): MUG10_05665.
  Glycolate <=> Glyoxylate. Glycolate + NADP+ <=> Glyoxylate + NADPH + H+ (R00465, EC 1.1.1.79). Catalysed by glyoxylate/hydroxypyruvate/2-ketogluconate reductase: MUG10_18255.
  Fumarate + Acetoacetate <=> 4-Fumarylacetoacetate. Acetoacetate + Fumarate <=> 4-Fumarylacetoacetate + H2O (R01364, EC 3.7.1.2). Catalysed by fumarylacetoacetate (FAA) hydrolase: MUG10_13865.
  (S)-Malate <=> Glyoxylate. (S)-Malate + CoA <=> Acetyl-CoA + H2O + Glyoxylate (R00472, EC 2.3.3.9). Catalysed by malate synthase: aceB (MUG10_09025).
  Pyruvate <=> Phosphoenolpyruvate. ATP + Pyruvate <=> ADP + Phosphoenolpyruvate (R00200, EC 2.7.1.40). Catalysed by pyruvate kinase: pyk (MUG10_15360).
  Pyruvate <=> Acetyl-CoA. Pyruvate + CoA + NAD+ <=> Acetyl-CoA + CO2 + NADH + H+ (R00209, EC 1.2.1.104). Catalysed by pyruvate dehydrogenase E1 component: aceE (MUG10_07390); dihydrolipoyl dehydrogenase: lpdA (MUG10_01760), lpdA (MUG10_13635); pyruvate dehydrogenase E2 component (dihydrolipoyllysine-residue acetyltransferase): MUG10_13625.
  Pyruvate + Succinate semialdehyde <=> 2,4-Dihydroxyhept-2-enedioate. Succinate semialdehyde + Pyruvate <=> 2,4-Dihydroxyhept-2-enedioate (R01647, EC 4.1.2.52). Catalysed by 4-hydroxy-2-oxoheptanedioate aldolase: MUG10_15975.
  Succinate semialdehyde <=> Succinate. Succinate semialdehyde + NAD+ + H2O <=> Succinate + NADH + H+ (R00713, EC 1.2.1.16). Catalysed by succinate-semialdehyde dehydrogenase / glutarate-semialdehyde dehydrogenase: MUG10_19345.
  Succinate semialdehyde <=> Succinate. Succinate semialdehyde + NADP+ + H2O <=> Succinate + NADPH + H+ (R00714, EC 1.2.1.16, 1.2.1.79). Catalysed by succinate-semialdehyde dehydrogenase / glutarate-semialdehyde dehydrogenase: MUG10_19345.
  L-Glutamate <=> L-Glutamine. 2 L-Glutamate + NADP+ <=> L-Glutamine + 2-Oxoglutarate + NADPH + H+ (R00114, EC 1.4.1.13). Catalysed by glutamate synthase (NADPH) large chain: gltB; glutamate synthase (NADPH) small chain: MUG10_10240.
  L-Glutamate <=> 2-Oxoglutarate. L-Glutamate + NAD+ + H2O <=> 2-Oxoglutarate + Ammonia + NADH + H+ (R00243, EC 1.4.1.2). Catalysed by glutamate dehydrogenase: MUG10_19180.
  2-Oxoglutarate <=> Succinyl-CoA. 2-Oxoglutarate + CoA + NAD+ <=> Succinyl-CoA + CO2 + NADH + H+ (R08549, EC 1.2.1.105). Catalysed by 2-oxoglutarate dehydrogenase E1 component: MUG10_01750; dihydrolipoyl dehydrogenase: lpdA; 2-oxoglutarate dehydrogenase E2 component (dihydrolipoamide succinyltransferase): sucB (MUG10_01755).
  L-Glutamate <=> L-Glutamyl-tRNA(Glu). tRNA(Glu) + L-Glutamate + ATP <=> L-Glutamyl-tRNA(Glu) + Diphosphate + AMP (R05578, EC 6.1.1.17). Catalysed by glutamyl-tRNA synthetase: gltX (MUG10_17610).
  L-Glutamyl-tRNA(Glu) <=> (S)-4-Amino-5-oxopentanoate. L-Glutamyl-tRNA(Glu) + NADPH + H+ <=> (S)-4-Amino-5-oxopentanoate + tRNA(Glu) + NADP+ (R04109, EC 1.2.1.70). Catalysed by glutamyl-tRNA reductase: hemA (MUG10_05350).
  (S)-4-Amino-5-oxopentanoate <=> 5-Aminolevulinate. 5-Aminolevulinate <=> (S)-4-Amino-5-oxopentanoate (R02272, EC 5.4.3.8). Catalysed by glutamate-1-semialdehyde 2,1-aminomutase: hemL (MUG10_14885).
  5-Aminolevulinate <=> Porphobilinogen. 2 5-Aminolevulinate <=> Porphobilinogen + 2 H2O (R00036, EC 4.2.1.24). Catalysed by porphobilinogen synthase: hemB (MUG10_11915).
  Hydroxymethylbilane <=> Uroporphyrinogen III. Hydroxymethylbilane <=> Uroporphyrinogen III + H2O (R03165, EC 4.2.1.75). Catalysed by uroporphyrinogen-III synthase: MUG10_09240.
  Uroporphyrinogen III <=> Precorrin 2. 2 S-Adenosyl-L-methionine + Uroporphyrinogen III <=> 2 S-Adenosyl-L-homocysteine + Precorrin 2 (R03194, EC 2.1.1.107). Catalysed by uroporphyrin-III C-methyltransferase: cobA (MUG10_21735); uroporphyrin-III C-methyltransferase: MUG10_09245.
  Isocitrate <=> Glyoxylate. Isocitrate <=> Succinate + Glyoxylate (R00479, EC 4.1.3.1). Catalysed by isocitrate/methylisocitrate lyase: aceA.
  Isocitrate <=> 2-Oxoglutarate. Isocitrate + NAD+ <=> 2-Oxoglutarate + CO2 + NADH + H+ (R00709, EC 1.1.1.41). Catalysed by isocitrate dehydrogenase (NAD+): MUG10_04830.
  3-Phospho-D-glycerate <=> 3-Phosphonooxypyruvate. 3-Phospho-D-glycerate + NAD+ <=> 3-Phosphonooxypyruvate + NADH + H+ (R01513, EC 1.1.1.95). Catalysed by D-3-phosphoglycerate dehydrogenase / 2-oxoglutarate reductase: MUG10_10300, serA (MUG10_22725).
  D-Fructose 6-phosphate <=> D-Fructose 1,6-bisphosphate. Diphosphate + D-Fructose 6-phosphate <=> Orthophosphate + D-Fructose 1,6-bisphosphate (R00764, EC 2.7.1.90). Catalysed by ATP-dependent phosphofructokinase / diphosphate-dependent phosphofructokinase: MUG10_14785.
  D-Ribose 5-phosphate <=> 5-Phospho-alpha-D-ribose 1-diphosphate. ATP + D-Ribose 5-phosphate <=> AMP + 5-Phospho-alpha-D-ribose 1-diphosphate (R01049, EC 2.7.6.1). Catalysed by ribose-phosphate pyrophosphokinase: MUG10_05325.

This pathway is Microbial metabolism in diverse environments - Xanthomonas prunicola.
KEGG pathway xpr01120
Class: Pathway map
